Bile acid metabolism in Escherichia coli DEC14B
Subsystem of AGORA2 Escherichia coli DEC14B, a genome-scale metabolic model of Escherichia coli DEC14B, version 2.01. It holds 6 reactions and 2 genes.

1. 7-alpha-hydroxysteroid dehydrogenase
   Cholate + NAD+ <=> 3alpha,12alpha-Dihydroxy-7-oxo-5beta-cholanate + H+ + NADH  (cytosol)

2. 7-alpha hydroxysteroid dehydrogenase, NAD+ dependent, cholate specific, periplasmatic
   Cholate [periplasm] + NAD+ [cytosol] <=> 3alpha,12alpha-Dihydroxy-7-oxo-5beta-cholanate [periplasm] + H+ [cytosol] + NADH [cytosol]

3. 7-alpha hydroxysteroid dehydrogenase, NAD+ dependent, chenodeoxycholate specific, periplasmatic
   chenodeoxycholate [periplasm] + NAD+ [cytosol] <=> 7-Dehydrochenodeoxycholate [periplasm] + H+ [cytosol] + NADH [cytosol]

4. Glycodeoxycholate hydrolysis by bile salt hydrolase (EC 3.5.1.24), periplasmatic
   Glycodeoxycholic Acid + H2O => deoxycholic acid + Glycine + H+  (periplasm)

5. rxn03289
   3alpha,7alpha,12alpha,24-Tetrahydroxy-5beta-cholestanoyl-CoA + NAD+ <=> 3alpha,7alpha,12alpha-trihydroxy-24-oxo-5beta-cholestan-26-oyl-CoA(4-) + H+ + NADH  (cytosol)
   Genes: BE76_RS10800 or BE76_RS03200

6. Taurodeoxycholate hydrolysis by bile salt hydrolase (EC 3.5.1.24), periplasmatic
   H2O + Taurodeoxycholic acid => deoxycholic acid + Taurine  (periplasm)